One subsystem of Gut microbiome atlas model msp_0107, a genome-scale metabolic model of Anaerostipes hadrus 1 (metagenomic species pangenome msp_0107): 17 reactions.
The model file names no subsystems; reactions are grouped by the subsystem or pathway that their identifiers have in BiGG, VMH, KEGG or MetaCyc, so a group may be only a fragment of its pathway.

1. (R)-Mevalonate:NAD+ oxidoreductase (CoA-acetylating), EC 1.1.1.88
   2 NAD + CoA + Mevalonic acid ⇌ 2 NADH + 2 H+ + HMG-CoA  (cytosol)

2. ATP:(R)-mevalonate 5-phosphotransferase, EC 2.7.1.36
   ATP + Mevalonic acid → ADP + 5-phosphomevalonate  (cytosol)

3. ATP:(R)-5-phosphomevalonate phosphotransferase, EC 2.7.4.2
   ATP + 5-phosphomevalonate ⇌ ADP + 5-diphosphomevalonate  (cytosol)

4. ATP:(R)-5-diphosphomevalonate carboxy-lyase (dehydrating), EC 4.1.1.33
   ATP + 5-diphosphomevalonate → ADP + Phosphate + CO2 + Isopentenyldiphosphate  (cytosol)

5. Isopentenyl-diphosphate delta3-delta2-isomerase, EC 5.3.3.2
   Isopentenyldiphosphate ⇌ DMAPP  (cytosol)

6. Dimethylallyl-diphosphate:isopentenyl-diphosphate, EC 2.5.1.1, 2.5.1.10, 2.5.1.29
   Isopentenyldiphosphate + DMAPP → PPi + Geranyldiphosphate  (cytosol)

7. Geranyl-diphosphate:isopentenyl-diphosphate geranyltrans-transferase, EC 2.5.1.1, 2.5.1.10, 2.5.1.29
   Isopentenyldiphosphate + Geranyldiphosphate → PPi + Farnesyldiphosphate  (cytosol)

8. trans,trans-Farnesyl-diphosphate:isopentenyl-diphosphate, EC 2.5.1.29
   Isopentenyldiphosphate + Farnesyldiphosphate → PPi + Geranylgeranyl diphosphate  (cytosol)

9. decaprenyl synthase, EC 2.5.1.91
   7 Isopentenyldiphosphate + Farnesyldiphosphate → 7 PPi + all trans Decaprenyl diphosphate  (cytosol)

10. di-trans,poly-cis-Decaprenyl-diphosphate:isopentenyl-diphosphate, EC 2.5.1.31
   7 Isopentenyldiphosphate + trans,trans,cis-Geranylgeranyl diphosphate → 7 PPi + Bactoprenyl diphosphate  (cytosol)

11. CTP: 2-C-Methyl-D-erythritol 4-phosphate cytidylyltransferase, EC 2.7.7.60
   CTP + 2-C-methyl-D-erythritol4-phosphate ⇌ PPi + 4--cytidine5-diphospho-2-C-methyl-D-erythritol  (cytosol)

12. ATP: 4-(Cytidine 5'-diphospho)-2-C-methyl-D-erythritol, EC 2.7.1.148
   ATP + 4--cytidine5-diphospho-2-C-methyl-D-erythritol ⇌ ADP + 2-phospho-4--cytidine5-diphospho-2-C-methyl-D-erythritol  (cytosol)

13. 2-Phospho-4-(cytidine 5'-diphospho)-2-C-methyl-D-erythritol, EC 4.6.1.12
   CMP + 2-C-methyl-D-erythritol2-4-cyclodiphosphate → 2-phospho-4--cytidine5-diphospho-2-C-methyl-D-erythritol  (cytosol)

14. 1-Deoxy-D-xylulose-5-phosphate isomeroreductase, EC 1.1.1.267
   NADP + 2-C-methyl-D-erythritol4-phosphate ⇌ NADPH + H+ + 1-deoxy-D-xylulose5-phosphate  (cytosol)

15. (E)-4-hydroxy-3-methylbut-2-en-1-yl-diphosphate:oxidized ferredoxinoxidoreductase (hydrating), EC 1.17.7.1
   2-C-methyl-D-erythritol2-4-cyclodiphosphate + 2 Reducedferredoxin ⇌ H2O + 1-Hydroxy-2-methyl-2-butenyl 4-diphosphate + 2 Oxidizedferredoxin  (cytosol)

16. isopentenyl-diphosphate:NAD(P)+ oxidoreductase, EC 1.17.1.2
   NADPH + H+ + 1-Hydroxy-2-methyl-2-butenyl 4-diphosphate → H2O + NADP + Isopentenyldiphosphate  (cytosol)

17. 1-hydroxy-2-methyl-2-(E)-butenyl 4-diphosphate reductase (dmpp), EC 1.17.1.2
   NADH + H+ + 1-Hydroxy-2-methyl-2-butenyl 4-diphosphate → H2O + NAD + DMAPP  (cytosol)

Subsystem: Terpenoid backbone biosynthesis